OcolligataOC4 (maureencarey/paradigm): Intracellular demand
Organism: an organism or community that the file does not name
1 reaction.
The model file names no subsystems; reactions are grouped by the subsystem or pathway that their identifiers have in BiGG, VMH, KEGG or MetaCyc, so a group may be only a fragment of its pathway.

Boundary reactions, cytosol, leaves the system: biomass.